Other Amino Acid Metabolism in an organism or community that the file does not name
Subsystem of 1114 (emmaatlls/git_repository_emma), a genome-scale metabolic model of an organism or community that the file does not name. It holds 4 reactions and 4 genes.
The model file names no subsystems; reactions are grouped by the subsystem or pathway that their identifiers have in BiGG, VMH, KEGG or MetaCyc, so a group may be only a fragment of its pathway.

- 4 Acetamidobutanoate + H2O -> 4-Aminobutanoate + Acetate in the cytosol. 4 acetamidobutyrate deacetylase (EC 3.5.1.63), no gene assigned. Rhea 15897, 15898; KEGG R01987; MetaNetX MNXR95134.
- Acetamide + H2O -> Acetate + Ammonium in the cytosol. Amidase (EC 3.5.1.4), encoded by OCMEHE_00391 or OCMEHE_01788 or OCMEHE_02994. Rhea 45048, 45049; KEGG R00321; MetaNetX MNXR95815.
- Choline + Nicotinamide adenine dinucleotide -> Betaine aldehyde + H+ + Nicotinamide adenine dinucleotide - reduced in the cytosol. Choline dehydrogenase (EC 1.1.1.1), encoded by OCMEHE_02979. Rhea 33051, 33052; KEGG R08557; MetaNetX MNXR96697.
- H+ + Ammonium hydroxide <-> H2O + Ammonium in the cytosol. NH4OH dissociation, no gene assigned. MetaNetX MNXR101949.

Genes: OCMEHE_00391, OCMEHE_01788, OCMEHE_02994, OCMEHE_02979